Citric acid cycle in Corynebacterium kroppenstedtii DSM 44385
Subsystem of AGORA2 Corynebacterium kroppenstedtii DSM 44385, a genome-scale metabolic model of Corynebacterium kroppenstedtii DSM 44385, version 2.01. It holds 20 reactions and 16 genes.

1. aconitase (half-reaction A, Citrate hydro-lyase) (ACONTa), EC 4.2.1.3
   Citrate <=> cis-Aconitate + H2O  (cytosol)
   Genes: g.2752.peg.2158 and g.2752.peg.2158

2. aconitase (half-reaction B, Isocitrate hydro-lyase) (ACONTb), EC 4.2.1.3
   cis-Aconitate + H2O <=> Isocitrate  (cytosol)
   Genes: g.2752.peg.2158 and g.2752.peg.2158

3. Isocitrate Dehydrogenase (NADP) (ICDHy), EC 1.1.1.42
   Isocitrate + NADP+ => 2-Oxoglutarate + CO2 + NADPH  (cytosol)
   Genes: 645127.4.1615_10.peg or 645127.4.1615_10.peg

4. 2-oxoglutarate dehydrogenase (r0163c), EC 1.2.4.2
   2-Oxoglutarate + H+ + Thiamine diphosphate => 3-Carboxy-1-hydroxypropyl-ThPP + CO2  (cytosol)
   Genes: 645127.4.678_11.peg

5. 3-Carboxy-1-hydroxypropyl-ThPP:lipoamide (3CARLPDH), EC 1.2.4.2
   3-Carboxy-1-hydroxypropyl-ThPP + lipoamide <=> S-Succinyldihydrolipoamide + Thiamine diphosphate  (cytosol)
   Genes: 645127.4.678_11.peg

6. Isocitrate lyase (ICL), EC 4.1.3.1
   Isocitrate => glyoxylate + Succinate  (cytosol)
   Genes: 645127.4.2017_41.peg

7. succinate dehydrogenase (SUCD1), EC 1.3.5.2
   FAD + Succinate <=> FADH2 + Fumarate  (cytosol)
   Genes: unknown gene and g.2752.peg.1714 and g.2752.peg.1182

8. fumarate reductase (FRD7), EC 1.3.99.1
   Fumarate + Ubiquinol-8 => Ubiquinone-8 + Succinate  (cytosol)

9. succinate dehydrogenase (irreversible) (SUCDi), EC 1.3.5.2
   Ubiquinone-8 + Succinate => Fumarate + Ubiquinol-8  (cytosol)
   Genes: 645127.4.2010_28.peg or 645127.4.2011_27.peg or 645127.4.2012_30.peg

10. Fumarase (FUM), EC 4.2.1.2
   Fumarate + H2O <=> L-malate  (cytosol)
   Genes: 645127.4.599_36.peg

11. (S)-Malate:FAD oxidoreductase, irreversible (MALFADOi)
   FAD + L-malate => FADH2 + Oxaloacetate  (cytosol)
   Genes: g.2752.peg.30

12. Malate Dehydrogenase (MDH), EC 1.1.1.299, 1.1.1.37
   L-malate + NAD+ <=> H+ + NADH + Oxaloacetate  (cytosol)
   Genes: 645127.4.1405_38.peg

13. ITP oxaloacetate carboxy lyase adding ITP phosphoenolpyruvate forming, irreversible (OAACLi)
   ITP(3-) + Oxaloacetate => CO2 + IDP(3-) + Phosphoenolpyruvate  (cytosol)
   Genes: g.2752.peg.225

14. Oxaloacetate synthase, reversible (OAASr), EC 2.3.3.1, 2.3.3.3, 4.1.3.7
   Citrate + CoA + H+ <=> Acetyl-CoA + H2O + Oxaloacetate  (cytosol)
   Genes: 645127.4.460.peg

15. Malate dehydrogenase (ubiquinone 8 as acceptor) (MDH2), EC 1.1.5.4
   L-malate + Ubiquinone-8 => Oxaloacetate + Ubiquinol-8  (cytosol)
   Genes: 645127.4.1188_40.peg

16. Malate dehydrogenase (menaquinone 8 as acceptor) (MDH3), EC 1.1.5.4
   L-malate + Menaquinone 8 => Menaquinol 8 + Oxaloacetate  (cytosol)
   Genes: 645127.4.1188_40.peg

17. malic enzyme (NAD) (ME1), EC 1.1.1.38
   L-malate + NAD+ => CO2 + NADH + Pyruvate  (cytosol)
   Genes: g.2752.peg.1967

18. succinate dehydrogenase (irreversible) (menaquinone8) (SUCDimq)
   Menaquinone 8 + Succinate => Fumarate + Menaquinol 8  (cytosol)
   Genes: 645127.4.2010_28.peg or 645127.4.2011_27.peg or 645127.4.2012_30.peg

19. succinate dehyrdogenase (SUCD4), EC 1.3.99.1
   FADH2 + Ubiquinone-8 <=> FAD + Ubiquinol-8  (cytosol)
   Genes: g.2752.peg.1714 and g.2752.peg.1182

20. succinyl-CoA:enzyme N6-(dihydrolipoyl)lysine S-succinyltransferase, irreversible (r0556ci)
   dihydrolipoamide + Succinyl-CoA => S-Succinyldihydrolipoamide + CoA  (cytosol)
   Genes: 645127.4.678_11.peg

Genes: 645127.4.678_11.peg, g.2752.peg.2158, 645127.4.599_36.peg, 645127.4.1615_10.peg, 645127.4.2017_41.peg, g.2752.peg.30, 645127.4.1405_38.peg, 645127.4.1188_40.peg, g.2752.peg.1967, g.2752.peg.225, 645127.4.460.peg, g.2752.peg.1714, g.2752.peg.1182, 645127.4.2010_28.peg, 645127.4.2011_27.peg, 645127.4.2012_30.peg